# Alanine, aspartate and glutamate metabolism - Escherichia coli O17:K52:H18 UMN026 (ExPEC)
KEGG pathway eum00250
Organism: Escherichia coli O17:K52:H18 UMN026 (ExPEC) (Prokaryotes > Bacteria > Enterobacteria > Escherichia)
Derived from the reference map by orthology, which does not show that the pathway is active here.
Class: Metabolism > Amino acid metabolism

[GABA (gamma-Aminobutyrate) shunt (module M00027, complete in this genome)]
1) L-Glutamate => 4-Aminobutanoate. L-Glutamate <=> 4-Aminobutanoate + CO2 (R00261, EC 4.1.1.15). Catalysed by glutamate decarboxylase: gadB (ECUMN_1747), gadA (ECUMN_4018).
2) 4-Aminobutanoate <=> Succinate semialdehyde. 4-Aminobutanoate + 2-Oxoglutarate <=> Succinate semialdehyde + L-Glutamate (R01648, EC 2.6.1.19). Catalysed by 4-aminobutyrate aminotransferase: puuE (ECUMN_1608); 4-aminobutyrate aminotransferase / (S)-3-amino-2-methylpropionate transaminase / 5-aminovalerate transaminase: gabT (ECUMN_2986).
3) Succinate semialdehyde => Succinate. Succinate semialdehyde + NAD+ + H2O <=> Succinate + NADH + H+ (R00713, EC 1.2.1.16, 1.2.1.24). Catalysed by succinate-semialdehyde dehydrogenase / glutarate-semialdehyde dehydrogenase: gabD (ECUMN_2985); succinate-semialdehyde dehydrogenase: yneI (ECUMN_1793). Alternatively: Succinate semialdehyde + NADP+ + H2O <=> Succinate + NADPH + H+ (R00714, EC 1.2.1.16, 1.2.1.79). Catalysed by succinate-semialdehyde dehydrogenase / glutarate-semialdehyde dehydrogenase: gabD; succinate-semialdehyde dehydrogenase: yneI.

[Further reactions]
L-Glutamate <=> Ammonia + 2-Oxoglutarate. L-Glutamate + NADP+ + H2O <=> 2-Oxoglutarate + Ammonia + NADPH + H+ (R00248, EC 1.4.1.13, 1.4.1.4). Catalysed by glutamate dehydrogenase (NADP+): gdhA (ECUMN_2049); glutamate synthase (NADPH) large chain: gltB (ECUMN_3692); glutamate synthase (NADPH) small chain: gltD (ECUMN_3693).
L-Glutamine + 2-Oxoglutarate => L-Glutamate. 2 L-Glutamate + NADP+ <=> L-Glutamine + 2-Oxoglutarate + NADPH + H+ (R00114, EC 1.4.1.13). Catalysed by glutamate synthase (NADPH) large chain: gltB; glutamate synthase (NADPH) small chain: gltD.
L-Glutamate => L-Glutamine. ATP + L-Glutamate + Ammonia <=> ADP + Orthophosphate + L-Glutamine (R00253, EC 6.3.1.2). Catalysed by glutamine synthetase: glnA (ECUMN_4393).
L-Glutamine => Ammonia + L-Glutamate. L-Glutamine + H2O <=> L-Glutamate + Ammonia (R00256, EC 3.5.1.2, 6.3.5.5). Catalysed by glutaminase: ybaS (ECUMN_0524), yneH (ECUMN_1792); carbamoyl-phosphate synthase large subunit: carB (ECUMN_0034); carbamoyl-phosphate synthase small subunit: carA (ECUMN_0033).
L-Glutamine => Carbamoyl phosphate. 2 ATP + L-Glutamine + HCO3- + H2O <=> 2 ADP + Orthophosphate + L-Glutamate + Carbamoyl phosphate (R00575, EC 6.3.5.5). Catalysed by carbamoyl-phosphate synthase large subunit: carB; carbamoyl-phosphate synthase small subunit: carA.
2-Oxoglutaramate => 2-Oxoglutarate. 2-Oxoglutaramate + H2O <=> 2-Oxoglutarate + Ammonia (R00269, EC 3.5.1.3). Catalysed by omega-amidase: yafV (ECUMN_0240).
L-Glutamine => D-Glucosamine 6-phosphate. L-Glutamine + D-Fructose 6-phosphate <=> L-Glutamate + D-Glucosamine 6-phosphate (R00768, EC 2.6.1.16). Catalysed by glutamine---fructose-6-phosphate transaminase (isomerizing): glmS (ECUMN_4259).
L-Glutamine => 5-Phosphoribosylamine. 5-Phosphoribosylamine + Diphosphate + L-Glutamate <=> L-Glutamine + 5-Phospho-alpha-D-ribose 1-diphosphate + H2O (R01072, EC 2.4.2.14). Catalysed by amidophosphoribosyltransferase: purF (ECUMN_2652).
(S)-1-Pyrroline-5-carboxylate <=> L-Glutamate. (S)-1-Pyrroline-5-carboxylate + NAD+ + 2 H2O <=> L-Glutamate + NADH + H+ (R00707, EC 1.2.1.88). Catalysed by RHH-type transcriptional regulator, proline utilization regulon repressor / proline dehydrogenase / delta 1-pyrroline-5-carboxylate dehydrogenase: putA (ECUMN_1197).
(S)-1-Pyrroline-5-carboxylate <=> L-Glutamate. (S)-1-Pyrroline-5-carboxylate + NADP+ + 2 H2O <=> L-Glutamate + NADPH + H+ (R00708, EC 1.2.1.88). Catalysed by RHH-type transcriptional regulator, proline utilization regulon repressor / proline dehydrogenase / delta 1-pyrroline-5-carboxylate dehydrogenase: putA.
L-Alanine <=> Pyruvate. L-Alanine + 2-Oxoglutarate <=> Pyruvate + L-Glutamate (R00258, EC 2.6.1.2). Catalysed by alanine-synthesizing transaminase: yfbQ (ECUMN_2629).
2-Oxosuccinamate => Oxaloacetate. 2-Oxosuccinamate + H2O <=> Oxaloacetate + Ammonia (R00348, EC 3.5.1.3). Catalysed by omega-amidase: yafV.
L-Aspartate <=> Oxaloacetate. L-Aspartate + 2-Oxoglutarate <=> Oxaloacetate + L-Glutamate (R00355, EC 2.6.1.1). Catalysed by aspartate aminotransferase: aspC (ECUMN_1122).
L-Aspartate => L-Asparagine. ATP + L-Aspartate + Ammonia <=> AMP + Diphosphate + L-Asparagine (R00483, EC 6.3.1.1). Catalysed by aspartate--ammonia ligase: asnA (ECUMN_4274).
L-Asparagine => L-Aspartate. L-Asparagine + H2O <=> L-Aspartate + Ammonia (R00485, EC 3.5.1.1). Catalysed by L-asparaginase: ansA (ECUMN_2056), ansB (ECUMN_3312); L-asparaginase / beta-aspartyl-peptidase: iaaA (ECUMN_1016).
L-Aspartate => Fumarate. L-Aspartate <=> Fumarate + Ammonia (R00490, EC 4.3.1.1). Catalysed by aspartate ammonia-lyase: aspA (ECUMN_4674).
L-Aspartate <=> L-Asparagine. ATP + L-Aspartate + L-Glutamine + H2O <=> AMP + Diphosphate + L-Asparagine + L-Glutamate (R00578, EC 6.3.5.4). Catalysed by asparagine synthase (glutamine-hydrolysing): asnB (ECUMN_0759).
L-Aspartate => N6-(1,2-Dicarboxyethyl)-AMP. GTP + IMP + L-Aspartate <=> GDP + Orthophosphate + N6-(1,2-Dicarboxyethyl)-AMP (R01135, EC 6.3.4.4). Catalysed by adenylosuccinate synthase: purA (ECUMN_4710).
N6-(1,2-Dicarboxyethyl)-AMP => Fumarate. N6-(1,2-Dicarboxyethyl)-AMP <=> Fumarate + AMP (R01083, EC 4.3.2.2). Catalysed by adenylosuccinate lyase: purB (ECUMN_1375).
L-Aspartate => N-Carbamoyl-L-aspartate. Carbamoyl phosphate + L-Aspartate <=> Orthophosphate + N-Carbamoyl-L-aspartate (R01397, EC 2.1.3.2). Catalysed by aspartate carbamoyltransferase catalytic subunit: pyrB (ECUMN_4778); aspartate carbamoyltransferase regulatory subunit: pyrI (ECUMN_4777).
L-Aspartate => N-(L-Arginino)succinate. ATP + L-Citrulline + L-Aspartate <=> AMP + Diphosphate + N-(L-Arginino)succinate (R01954, EC 6.3.4.5). Catalysed by argininosuccinate synthase: argG (ECUMN_3653).
N-(L-Arginino)succinate => Fumarate. N-(L-Arginino)succinate <=> Fumarate + L-Arginine (R01086, EC 4.3.2.1). Catalysed by argininosuccinate lyase: argH (ECUMN_4491).

[Compounds on the reference map, across all species]
Ammonia; Pyruvate; L-Glutamate; 2-Oxoglutarate; Oxaloacetate; L-Alanine; Succinate; L-Aspartate; L-Glutamine; Fumarate; L-Asparagine; Citrate; Carbamoyl phosphate; Succinate semialdehyde; 4-Aminobutanoate; D-Glucosamine 6-phosphate; D-Aspartate; N-Carbamoyl-L-aspartate; 2-Oxoglutaramate; N-Acetyl-L-aspartate; 2-Oxosuccinamate; 5-Phosphoribosylamine; N-(L-Arginino)succinate; N6-(1,2-Dicarboxyethyl)-AMP; (S)-1-Pyrroline-5-carboxylate; N-Acetylaspartylglutamate; beta-Citryl-L-glutamate; N-Acetylaspartylglutamylglutamate

[Modules complete in this genome]
GABA (gamma-Aminobutyrate) shunt (M00027)

[Related pathways]
Glycolysis / Gluconeogenesis; Citrate cycle (TCA cycle); Arginine biosynthesis; Purine metabolism; Pyrimidine metabolism; Glycine, serine and threonine metabolism; Monobactam biosynthesis; Lysine biosynthesis; Arginine and proline metabolism; Histidine metabolism; beta-Alanine metabolism; Cyanoamino acid metabolism; D-Amino acid metabolism; Glutathione metabolism; Amino sugar and nucleotide sugar metabolism; Pyruvate metabolism; Glyoxylate and dicarboxylate metabolism; Butanoate metabolism; C5-Branched dibasic acid metabolism; Nicotinate and nicotinamide metabolism; Pantothenate and CoA biosynthesis; Porphyrin metabolism; Nitrogen metabolism
